# Cardiolipin Biosynthesis CL(13:0/18:0/18:0/21:0) (SMP0195446)

Organism: Homo sapiens
Category: Metabolite Pathway / Metabolic

## Description
Cardiolipin (CL) is an important component of the inner mitochondrial membrane where it constitutes about 20% of the total lipid composition. It is essential for the optimal function of numerous enzymes that are involved in mitochondrial energy metabolism (Wikipedia). Cardiolipin biosynthesis occurs mainly in the mitochondria, but there also exists an alternative synthesis route for CDP-diacylglycerol that takes place in the endoplasmic reticulum. This second route may supplement this pathway. All membrane-localized enzymes are coloured dark green in the image. First, dihydroxyacetone phosphate (or glycerone phosphate) from glycolysis is used by the cytosolic enzyme glycerol-3-phosphate dehydrogenase [NAD(+)] to synthesize sn-glycerol 3-phosphate. Second, the mitochondrial outer membrane enzyme glycerol-3-phosphate acyltransferase esterifies an acyl-group to the sn-1 position of sn-glycerol 3-phosphate to form 1-acyl-sn-glycerol 3-phosphate (lysophosphatidic acid or LPA). Third, the enzyme 1-acyl-sn-glycerol-3-phosphate acyltransferase converts LPA into phosphatidic acid (PA or 1,2-diacyl-sn-glycerol 3-phosphate) by esterifying an acyl-group to the sn-2 position of the glycerol backbone. PA is then transferred to the inner mitochondrial membrane to continue cardiolipin synthesis. Fourth, magnesium-dependent phosphatidate cytidylyltransferase catalyzes the conversion of PA into CDP-diacylglycerol. Fifth, CDP-diacylglycerol--glycerol-3-phosphate 3-phosphatidyltransferase synthesizes phosphatidylglycerophosphate (PGP). Sixth, phosphatidylglycerophosphatase and protein-tyrosine phosphatase dephosphorylates PGP to form phosphatidylglycerol (PG). Last, cardiolipin synthase catalyzes the synthesis of cardiolipin by transferring a phosphatidyl group from a second CDP-diacylglycerol to PG. It requires a divalent metal cation cofactor.

## References
PMID 16678169, PMID 21173190, PMID 22409430, PMID 18238778, PMID 16460752, PMID 24549054, PMID 7772607, PMID 14702039, PMID 17974005